A KEGG organism pathway
Organism: Limosilactobacillus gastricus (Prokaryotes > Bacteria > Bacilli > Limosilactobacillus)
Projected from a reference pathway through KEGG orthologs, so not all of it need apply to this organism.

## Reaction sequence 1
Step 1: L-Glutamate => N-Acetyl-L-glutamate. Acetyl-CoA + L-Glutamate <=> CoA + N-Acetyl-L-glutamate (R00259, EC 2.3.1.1). Catalysed by glutamate N-acetyltransferase / amino-acid N-acetyltransferase: argJ (LG045_08180).
Step 2: N-Acetyl-L-glutamate => N-Acetyl-L-glutamate 5-phosphate. ATP + N-Acetyl-L-glutamate <=> ADP + N-Acetyl-L-glutamate 5-phosphate (R02649, EC 2.7.2.8). Catalysed by acetylglutamate kinase: argB (LG045_08185).
Step 3: N-Acetyl-L-glutamate 5-phosphate => N-Acetyl-L-glutamate 5-semialdehyde. N-Acetyl-L-glutamate 5-semialdehyde + Orthophosphate + NADP+ <=> N-Acetyl-L-glutamate 5-phosphate + NADPH + H+ (R03443, EC 1.2.1.38). Catalysed by N-acetyl-gamma-glutamyl-phosphate reductase: LG045_08175.
Step 4: N-Acetyl-L-glutamate 5-semialdehyde => N-Acetylornithine. N-Acetylornithine + 2-Oxoglutarate <=> N-Acetyl-L-glutamate 5-semialdehyde + L-Glutamate (R02283, EC 2.6.1.11). Catalysed by acetylornithine/N-succinyldiaminopimelate aminotransferase: LG045_08190.
Step 5: N-Acetylornithine => L-Ornithine. N-Acetylornithine + L-Glutamate <=> L-Ornithine + N-Acetyl-L-glutamate (R02282, EC 2.3.1.35). Catalysed by glutamate N-acetyltransferase / amino-acid N-acetyltransferase: argJ.

## Reaction sequence 2 (genes listed for only part of it)
Step 1: Pyruvate => (S)-2-Acetolactate. (S)-2-Acetolactate + CO2 <=> 2 Pyruvate (R00226, EC 2.2.1.6). Catalysed by acetolactate synthase I/II/III large subunit: ilvB (LG045_01755).
Step 2: (S)-2-Acetolactate <=> 3-Hydroxy-3-methyl-2-oxobutanoic acid (R05071, EC 1.1.1.86). Catalysed by ketol-acid reductoisomerase: ilvC (LG045_01760).
Step 3: 3-Hydroxy-3-methyl-2-oxobutanoic acid => (R)-2,3-Dihydroxy-3-methylbutanoate. (R)-2,3-Dihydroxy-3-methylbutanoate + NADP+ <=> 3-Hydroxy-3-methyl-2-oxobutanoic acid + NADPH + H+ (R04440, EC 1.1.1.86). Catalysed by ketol-acid reductoisomerase: ilvC.
- Alternative to steps 2-3: (S)-2-Acetolactate => (R)-2,3-Dihydroxy-3-methylbutanoate. (R)-2,3-Dihydroxy-3-methylbutanoate + NADP+ <=> (S)-2-Acetolactate + NADPH + H+ (R04439, EC 1.1.1.86). Catalysed by ketol-acid reductoisomerase: ilvC.
Step 4: (R)-2,3-Dihydroxy-3-methylbutanoate => 3-Methyl-2-oxobutanoic acid. (R)-2,3-Dihydroxy-3-methylbutanoate <=> 3-Methyl-2-oxobutanoic acid + H2O (R04441, EC 4.2.1.9). Catalysed by dihydroxy-acid dehydratase: ilvD (LG045_01750).
Step 5: 3-Methyl-2-oxobutanoic acid <=> L-Valine. Reaction R01214. No gene is listed for this step.
Step 6: New starting compound: 2-Oxobutanoate => (S)-2-Aceto-2-hydroxybutanoate. Pyruvate + 2-Oxobutanoate <=> (S)-2-Aceto-2-hydroxybutanoate + CO2 (R08648, EC 2.2.1.6). Catalysed by acetolactate synthase I/II/III large subunit: ilvB.
Step 7: (S)-2-Aceto-2-hydroxybutanoate <=> (R)-3-Hydroxy-3-methyl-2-oxopentanoate (R05069, EC 1.1.1.86). Catalysed by ketol-acid reductoisomerase: ilvC.
Step 8: (R)-3-Hydroxy-3-methyl-2-oxopentanoate => (R)-2,3-Dihydroxy-3-methylpentanoate. (R)-2,3-Dihydroxy-3-methylpentanoate + NADP+ <=> (R)-3-Hydroxy-3-methyl-2-oxopentanoate + NADPH + H+ (R05068, EC 1.1.1.86). Catalysed by ketol-acid reductoisomerase: ilvC.
Step 9: (R)-2,3-Dihydroxy-3-methylpentanoate => (S)-3-Methyl-2-oxopentanoic acid. (R)-2,3-Dihydroxy-3-methylpentanoate <=> (S)-3-Methyl-2-oxopentanoic acid + H2O (R05070, EC 4.2.1.9). Catalysed by dihydroxy-acid dehydratase: ilvD.
Step 10: (S)-3-Methyl-2-oxopentanoic acid <=> L-Isoleucine. Reaction R02199. No gene is listed for this step.

## Reaction sequence 3
Step 1: 3-Methyl-2-oxobutanoic acid + Acetyl-CoA => alpha-Isopropylmalate. alpha-Isopropylmalate + CoA <=> Acetyl-CoA + 3-Methyl-2-oxobutanoic acid + H2O (R01213, EC 2.3.3.13). Catalysed by 2-isopropylmalate synthase: LG045_01860.
Step 2: alpha-Isopropylmalate => (2R,3S)-3-Isopropylmalate. alpha-Isopropylmalate <=> 2-Isopropylmaleate + H2O (R03968, EC 4.2.1.33). Catalysed by 3-isopropylmalate/(R)-2-methylmalate dehydratase small subunit: leuD (LG045_01875). Then: (2R,3S)-3-Isopropylmalate <=> 2-Isopropylmaleate + H2O (R04001, EC 4.2.1.33). Catalysed by 3-isopropylmalate/(R)-2-methylmalate dehydratase small subunit: leuD.
Step 3: (2R,3S)-3-Isopropylmalate => 4-Methyl-2-oxopentanoate. (2R,3S)-3-Isopropylmalate + NAD+ <=> (2S)-2-Isopropyl-3-oxosuccinate + NADH + H+ (R04426, EC 1.1.1.85). Catalysed by 3-isopropylmalate dehydrogenase: leuB (LG045_01865). Then: 4-Methyl-2-oxopentanoate + CO2 <=> (2S)-2-Isopropyl-3-oxosuccinate (R01652). Non-enzymatic.

## Further reactions
- (R)-2-Methylmalate => 2-Methylmaleate. (R)-2-Methylmalate <=> 2-Methylmaleate + H2O (R03896, EC 4.2.1.35). Catalysed by 3-isopropylmalate/(R)-2-methylmalate dehydratase small subunit: leuD.
- 2-Methylmaleate => D-erythro-3-Methylmalate. 2-Methylmaleate + H2O <=> D-erythro-3-Methylmalate (R03898, EC 4.2.1.35). Catalysed by 3-isopropylmalate/(R)-2-methylmalate dehydratase small subunit: leuD.
- D-erythro-3-Methylmalate => 2-Oxobutanoate. 2-Oxobutanoate + CO2 + NADH + H+ <=> D-erythro-3-Methylmalate + NAD+ (R00994, EC 1.1.1.85). Catalysed by 3-isopropylmalate dehydrogenase: leuB.
- L-Aspartate => 4-Phospho-L-aspartate. ATP + L-Aspartate <=> ADP + 4-Phospho-L-aspartate (R00480, EC 2.7.2.4). Catalysed by aspartate kinase: LG045_04810.
- 4-Phospho-L-aspartate => L-Aspartate 4-semialdehyde. L-Aspartate 4-semialdehyde + Orthophosphate + NADP+ <=> 4-Phospho-L-aspartate + NADPH + H+ (R02291, EC 1.2.1.11). Catalysed by aspartate-semialdehyde dehydrogenase: asd (LG045_05485).
- 2-Oxoglutarate => Succinyl-CoA. 2-Oxoglutarate + CoA + NAD+ <=> Succinyl-CoA + CO2 + NADH + H+ (R08549, EC 1.2.1.105). Catalysed by dihydrolipoyl dehydrogenase: lpdA (LG045_03435), lpdA (LG045_03610).
- 2-Oxoadipate => Glutaryl-CoA. 2-Oxoadipate + CoA + NAD+ <=> Glutaryl-CoA + CO2 + NADH + H+ (R01933, EC 1.2.1.-). Catalysed by dihydrolipoyl dehydrogenase: lpdA.
- 2-Oxoadipate <=> L-2-Aminoadipate. L-2-Aminoadipate + 2-Oxoglutarate <=> 2-Oxoadipate + L-Glutamate (R01939, EC 2.6.1.39). Catalysed by 2-aminoadipate transaminase: LG045_05260.
- Pyruvate => Acetyl-CoA. Pyruvate + CoA + NAD+ <=> Acetyl-CoA + CO2 + NADH + H+ (R00209, EC 1.2.1.104). Catalysed by pyruvate dehydrogenase E1 component subunit alpha: pdhA (LG045_03420); pyruvate dehydrogenase E1 component subunit beta: LG045_03425; dihydrolipoyl dehydrogenase: lpdA; pyruvate dehydrogenase E2 component (dihydrolipoyllysine-residue acetyltransferase): LG045_03430, LG045_03625.
- 3-Methyl-2-oxobutanoic acid => 2-Methylpropanoyl-CoA. 3-Methyl-2-oxobutanoic acid + CoA + NAD+ <=> 2-Methylpropanoyl-CoA + CO2 + NADH + H+ (R01210, EC 1.2.1.25). Catalysed by dihydrolipoyl dehydrogenase: lpdA.
- (S)-3-Methyl-2-oxopentanoic acid => (S)-2-Methylbutanoyl-CoA. (S)-3-Methyl-2-oxopentanoic acid + CoA + NAD+ <=> (S)-2-Methylbutanoyl-CoA + CO2 + NADH + H+ (R03171, EC 1.2.1.25). Catalysed by dihydrolipoyl dehydrogenase: lpdA.
- alpha-Isopropylmalate => (2R,3S)-3-Isopropylmalate. (2R,3S)-3-Isopropylmalate <=> alpha-Isopropylmalate (R10170, EC 4.2.1.33). Catalysed by 3-isopropylmalate/(R)-2-methylmalate dehydratase small subunit: leuD.
- (2R,3S)-3-Isopropylmalate => 4-Methyl-2-oxopentanoate. (2R,3S)-3-Isopropylmalate + NAD+ <=> 4-Methyl-2-oxopentanoate + CO2 + NADH + H+ (R10052, EC 1.1.1.85). Catalysed by 3-isopropylmalate dehydrogenase: leuB.
- 4-Methyl-2-oxopentanoate => 3-Methylbutanoyl-CoA. 4-Methyl-2-oxopentanoate + CoA + NAD+ <=> 3-Methylbutanoyl-CoA + CO2 + NADH + H+ (R01651, EC 1.2.1.25). Catalysed by dihydrolipoyl dehydrogenase: lpdA.
- L-Alanine <=> Pyruvate. L-Alanine + Glyoxylate <=> Pyruvate + Glycine (R00369, EC 2.6.1.-). Catalysed by 2-aminoadipate transaminase: LG045_05260.

Name of this pathway: 2-Oxocarboxylic acid metabolism - Limosilactobacillus gastricus
KEGG pathway lgas01210
Class: Pathway map

2-Oxocarboxylic acids, also called 2-oxo acids and alpha-keto acids, are the most elementary set of metabolites that includes pyruvate (2-oxopropanoate), 2-oxobutanoate, oxaloacetate (2-oxosuccinate) and 2-oxoglutarate. This diagram illustrates the architecture of chain extension and modification reaction modules for 2-oxocarboxylic acids. The chain extension module RM001 is a tricarboxylic pathway where acetyl-CoA derived carbon is used to extend the chain length by one. The chain modification modules RM002 (including RM032) and RM033, together with a reductive amination step (RC00006 or RC00036), generate basic and branched-chain amino acids, respectively. The modification module RM030 is used in the biosynthesis of glucosinolates, a class of plant secondary metabolites, for conversion to oxime followed by addition of thio-glucose moiety. Furthermore, the chain extension from 2-oxoadipate to 2-oxosuberate is followed by coenzyme B biosynthesis in methonogenic archaea.

## Modules complete in this genome
- Ornithine biosynthesis, glutamate => ornithine (M00028)
- Pyruvate oxidation, pyruvate => acetyl-CoA (M00307)
